Vitamin B6 metabolism in Streptococcus pneumoniae GA02714
Subsystem of AGORA2 Streptococcus pneumoniae GA02714, a genome-scale metabolic model of Streptococcus pneumoniae GA02714, version 2.01. It holds 3 reactions and 5 genes.

reaction | equation | compartment | EC | gene rule | PMID
4-Hydroxy-L-threonine synthase | H2O + O-Phospho-4-hydroxy-L-threonine -> 4-Hydroxy-L-threonine + phosphate | cytosol | 4.2.3.1 | CN53_RS13845 | -
Pyridoxine biosynthesis glutamine amidotransferase | Glyceraldehyde 3-phosphate + L-glutamine + D-ribulose 5-phosphate(2-) -> L-glutamate + 3 H2O + H+ + phosphate + Pyridoxal 5-phosphate | cytosol | 2.4.2.- | CN53_RS10880 or CN53_RS10885 | -
Pyridoxal Kinase | ATP + Pyridoxal -> ADP + H+ + Pyridoxal 5-phosphate | cytosol | 2.7.1.35 | 760744.3.1651_12.peg or 760744.3.1660_12.peg | -

Genes: CN53_RS13845, CN53_RS10880, CN53_RS10885, 760744.3.1651_12.peg, 760744.3.1660_12.peg